AGORA2 Bacillus atrophaeus 1013 1: Reactions with no subsystem
Organism: Bacillus atrophaeus 1013 1
27 reactions and 48 genes.

- ADP [cytosol] + 4 H+ [extracellular space] + phosphate [cytosol] → ATP [cytosol] + H2O [cytosol] + 3 H+ [cytosol]. ATP synthase (four protons for one ATP) (EC 3.6.3.14), encoded by unknown genes and BATR131_RS13080 and BATR131_RS13075 and BATR131_RS13085 and BATR131_RS13055 and BATR131_RS13090 and BATR131_RS13095 and unknown gene. MetaNetX MNXR81785.
- 2 H+ [cytosol] + 0.5 O2 [cytosol] + Ubiquinol-8 [cytosol] → H2O [cytosol] + 2 H+ [extracellular space] + Ubiquinone-8 [cytosol]. cytochrome oxidase bd (ubiquinol-8: 2 protons) (EC 1.10.3.14), encoded by 723888.3.183_19.peg or 723888.3.184_17.peg or 723888.3.2564_17.peg or 723888.3.2565_19.peg. MetaNetX MNXR55178.
- 4 H+ [cytosol] + Menaquinol 7 [cytosol] + 0.5 O2 [cytosol] → H2O [cytosol] + 4 H+ [extracellular space] + Menaquinone 7 [cytosol]. menaquinol oxidase (7:2 protons) (EC 1.10.3.12), encoded by BATR131_RS12480 and BATR131_RS12475 and BATR131_RS12485 and BATR131_RS12470. MetaNetX MNXR94323.
- 2 Ferricytochrome c [cytosol] + H+ [cytosol] + Menaquinol 7 [cytosol] ⇌ 2 Ferrocytochrome C [cytosol] + 3 H+ [extracellular space] + Menaquinone 7 [cytosol]. Cytochrome-c reductase (menaquinol 7: 3 protons) (EC 1.10.2.2), encoded by BATR131_RS10520 and BATR131_RS10515 and BATR131_RS10510. MetaNetX MNXR94321.
- 2 Ferrocytochrome C + 2 H+ + 0.5 O2 → 2 Ferricytochrome c + H2O in the cytosol. cytochrome-c oxidase (2 protons) (EC 1.9.3.1), encoded by BATR131_RS05320 or BATR131_RS05335 or BATR131_RS05325 or BATR131_RS05330. MetaNetX MNXR68605.
- 2 Ferrocytochrome C [cytosol] + 6 H+ [cytosol] + 0.5 O2 [cytosol] → 2 Ferricytochrome c [cytosol] + H2O [cytosol] + 4 H+ [extracellular space]. cytochrome-c oxidase (H+/e- = 2) (EC 1.9.3.1), encoded by BATR131_RS05320 and BATR131_RS05330 and BATR131_RS05335 and BATR131_RS05325. MetaNetX MNXR80471.
- Reduced FMN + Isethionic acid + O2 → FMN + glycolaldehyde + H2O + H+ + Sulfite in the cytosol. FMNH2-dependent monooxygenase (EC 1.14.14.5), encoded by BATR131_RS00670 or WP_013390448.1. MetaNetX MNXR82815.
- Reduced FMN + methanesulfonate + O2 → formaldehyde + FMN + H2O + H+ + Sulfite in the cytosol. FMNH2-dependent monooxygenase (methanesulfonate) (EC 1.14.14.34, 1.14.14.5, 1.14.14.), encoded by WP_013390448.1 or BATR131_RS00670. MetaNetX MNXR82816.
- ethanesulfonate + Reduced FMN + O2 → Acetaldehyde + FMN + H2O + H+ + Sulfite in the cytosol. FMNH2-dependent monooxygenase (ethanesulfonate), encoded by WP_013390448.1 or BATR131_RS00670. MetaNetX MNXR82817.
- butanesulfonate + Reduced FMN + O2 → Butanal + FMN + H2O + H+ + Sulfite in the cytosol. FMNH2-dependent monooxygenase (butanesulfonate) (EC 1.14.14.5), encoded by BATR131_RS00670 or WP_013390448.1. MetaNetX MNXR82818.
- Reduced FMN + hexanesulfonate + O2 → FMN + H2O + H+ + hexanal + Sulfite in the cytosol. FMN-dependent monooxygenase (hexanesulfonate), encoded by BATR131_RS00670 or WP_013390448.1. MetaNetX MNXR94327.
- Reduced FMN + O2 + sulfoacetate → FMN + glyoxylate + H2O + H+ + Sulfite in the cytosol. FMNH2-dependent monooxygenase (sulfoacetate), encoded by BATR131_RS00670 or WP_013390448.1. MetaNetX MNXR82820.
- 2 Fe2+ + H+ + NAD+ ⇌ 2 Fe3+ + NADH in the cytosol. Fe2 NAD oxidoreductase, encoded by BATR131_RS01060 or BATR131_RS07765. MetaNetX MNXR7459.
- 0.0030965 10-Formyltetrahydrofolate + 0.0030965 2-Demethylmenaquinone 8 + 0.0030965 5-Methyltetrahydrofolate + 0.0030965 acyl carrier protein + 0.025011 Peptidoglycan polymer (n subunits) + 0.0030965 Adenosylcobalamin + 0.42793 L-alanine + 0.0030965 S-Adenosyl-L-methionine + 0.2467 L-arginine + 0.20083 L-asparagine + 0.20083 L-aspartate + 40.1102 ATP + 0.0030965 calcium(2+) + 0.0030965 Chloride + 0.010648 cardiolipin (tetraoctadecanoyl, n-C18:0) + 0.010648 cardiolipin (14-methyl-hexadecanoyl, anteiso-C17) + 0.010648 cardiolipin (15-methyl-hexadecanoyl, iso-C17) + 0.0030965 CoA + 0.0030965 Co2+ + 0.084104 CTP + 0.0030965 Cu2+ + 0.076147 L-cysteine + 0.018233 dATP + 0.013811 dCTP + 0.013811 dGTP + DNA replication + 0.018233 dTTP + 0.0030965 FAD + 0.0030965 Fe2+ + 0.0030965 Fe3+ + 0.21909 L-glutamine + 0.21909 L-glutamate + 0.50987 Glycine + 0.001806 glycerol teichoic acid (n=45), linked, unsubstituted + 0.001806 glycerol teichoic acid (n=45), linked, D-ala substituted + 0.001806 glycerol teichoic acid (n=45), linked, glucose substituted + 0.0030965 Reduced glutathione + 0.13541 GTP + 35.5403 H2O + 0.079264 L-histidine + 0.2418 L-isoleucine + 0.0030965 potassium + 0.37539 L-leucine + 0.28544 L-lysine + 0.1278 L-methionine + 0.0030965 magnesium + 0.0030965 Mn2+ + 0.0030965 Menaquinone 8 + 0.0030965 NAD+ + 0.0030965 NADP+ + 0.010648 phosphatidylethanolamine (dioctadecanoyl, n-C18:0) + 0.010648 Phosphatidylethanolamine (14-methyl-hexadecanoyl, anteiso-C17) + 0.010648 Phosphatidylethanolamine (15-methyl-hexadecanoyl, iso-C17) + 0.010648 Phosphatidylglycerol (dioctadecanoyl, n-C18:0) + 0.010648 Phosphatidylglycerol (14-methyl-hexadecanoyl, anteiso-C17) + 0.010648 Phosphatidylglycerol (15-methyl-hexadecanoyl, iso-C17) + 0.15452 L-phenylalanine + 0.0030965 Protoheme + 0.18435 L-proline + Protein biosynthesis + 0.0030965 Putrescine + 0.0030965 Pyridoxal 5-phosphate + 0.0030965 Ubiquinone-8 + 0.0030965 Riboflavin + RNA transcription + 0.17946 L-serine + 0.0030965 Siroheme + 0.0030965 sulfate + 0.0030965 Spermidine + 0.001885 minor teichoic acid (acetylgalactosamine glucose phosphate, n=30) + 0.001806 teichuronic acid (GlcA + GalNac, 45 repeating unit) + 0.0030965 5,6,7,8-Tetrahydrofolate + 0.0030965 Thiamine diphosphate + 0.21107 L-threonine + 0.047202 L-tryptophan + 0.12068 L-tyrosine + 0.025011 Undecaprenyl diphosphate + 0.001806 UDP-D-glucuronate + 0.090832 UTP + 0.35223 L-valine + 0.0030965 Zinc → 0.025011 Peptidoglycan polymer (n-1 subunits) + 40 ADP + 0.0030965 apoprotein + Produced biomass + 0.0030965 Cobinamide + 0.0030965 5,6-Dimethylbenzimidazole + 40 H+ + 39.9969 phosphate + 0.48461 Diphosphate in the cytosol. bio1, no gene assigned.
- H+ + NADH + Riboflavin → NAD+ + Reduced riboflavin in the cytosol. flavin reductase (NAD) (EC 1.5.1.36, 1.5.1.41), encoded by BATR131_RS09235. MetaNetX MNXR82867.
- Reduced ferredoxin + NADP+ ⇌ Oxidized ferredoxin + H+ + NADPH in the cytosol. ferredoxin oxidoreductase (EC 1.18.1.2), encoded by WP_003328055.1 or WP_010789819.1. MetaNetX MNXR2293.
- Hydrogen [cytosol] + 2 H+ [cytosol] + Ubiquinone-8 [cytosol] → 2 H+ [extracellular space] + Ubiquinol-8 [cytosol]. hydrogenase (ubiquinone-8: 2 protons) (EC 1.12.99.6), encoded by unknown genes and (BATR131_RS12150 or BATR131_RS01020) and unknown genes. MetaNetX MNXR69266.
- H+ + NADH + Ubiquinone-8 → NAD+ + Ubiquinol-8 in the cytosol. NADH dehydrogenase (ubiquinone-8 ) (EC 1.6.5.3), encoded by (BATR131_RS03990 or BATR131_RS07335 or WP_003327101.1 or WP_013390645.1 or BATR131_RS07300) or BATR131_RS15645. MetaNetX MNXR83430.
- 2-Demethylmenaquinone 8 + H+ + NADH → 2-Demethylmenaquinol 8 + NAD+ in the cytosol. NADH dehydrogenase (demethylmenaquinone-8 & 0 protons) (EC 1.6.5.3), encoded by (BATR131_RS07335 or BATR131_RS03990 or BATR131_RS07300 or WP_013390645.1 or WP_003327101.1) or BATR131_RS15645. MetaNetX MNXR26765.
- 2 H+ [cytosol] + Nitrate [cytosol] + Ubiquinol-8 [cytosol] → H2O [cytosol] + 2 H+ [extracellular space] + Nitrite [cytosol] + Ubiquinone-8 [cytosol]. Nitrate reductase (Ubiquinol-8) (EC 1.7.99.4), encoded by 723888.3.2719_1.peg or 723888.3.2720_2.peg or 723888.3.2721_4.peg or 723888.3.2722_3.peg. MetaNetX MNXR55771.
- 5 H+ + 3 NADH + Nitrite → 2 H2O + 3 NAD+ + Ammonium in the cytosol. nitrite Reductase (NADH) (EC 1.7.1.15), encoded by 723888.3.378_49.peg or 723888.3.379_52.peg. MetaNetX MNXR83471.
- 5 H+ + 3 NADPH + Nitrite → 2 H2O + 3 NADP+ + Ammonium in the cytosol. Nitrite reductase (NADP) (EC 1.7.1.4), encoded by 723888.3.378_49.peg or 723888.3.379_52.peg. MetaNetX MNXR83472.
- Glycerol 3-phosphate + Chinone ⇌ Dihydroxyacetone phosphate + Hydroquinone in the cytosol. sn-glycerol 3-phosphate:quinone oxidoreductase, encoded by WP_004429747.1 or WP_003327831.1.
- 4 H+ [cytosol] + Menaquinol 8 [cytosol] + 0.5 O2 [cytosol] → H2O [cytosol] + 4 H+ [extracellular space] + Menaquinone 8 [cytosol]. Cytochrome oxidase, proton pump (Menaquinol) (EC 1.10.3.12), encoded by 723888.3.1122_5.peg or 723888.3.1123_6.peg or 723888.3.1124_7.peg or 723888.3.1125_8.peg.
- H+ + Menaquinone 8 + NADH → Menaquinol 8 + NAD+ in the cytosol. NADH dehydrogenase (menaquinone-8 & 0 protons) (EC 1.6.5.3), encoded by (BATR131_RS03990 or BATR131_RS07335 or WP_003327101.1 or BATR131_RS07300 or WP_013390645.1) or BATR131_RS15645. MetaNetX MNXR83428.
- 2 H+ [cytosol] + Menaquinol 8 [cytosol] + 0.5 O2 [cytosol] → H2O [cytosol] + 2 H+ [extracellular space] + Menaquinone 8 [cytosol]. cytochrome oxidase bd (menaquinol-8: 2 protons) (EC 1.10.3.12), encoded by 723888.3.183_19.peg or 723888.3.184_17.peg or 723888.3.2564_17.peg or 723888.3.2565_19.peg. MetaNetX MNXR68616.
- 2 H+ [cytosol] + Menaquinol 8 [cytosol] + Nitrate [cytosol] → H2O [cytosol] + 2 H+ [extracellular space] + Menaquinone 8 [cytosol] + Nitrite [cytosol]. Nitrate reductase (Menaquinol-8) (EC 1.7.99.4), encoded by 723888.3.2719_1.peg or 723888.3.2720_2.peg or 723888.3.2721_4.peg or 723888.3.2722_3.peg. MetaNetX MNXR69545.

Genes: BATR131_RS13080, BATR131_RS13075, BATR131_RS13085, BATR131_RS13055, BATR131_RS13090, BATR131_RS13095, BATR131_RS05320, BATR131_RS05335, BATR131_RS05325, BATR131_RS05330, BATR131_RS10520, BATR131_RS10515, BATR131_RS10510, 723888.3.1122_5.peg, 723888.3.1123_6.peg, 723888.3.1124_7.peg, 723888.3.1125_8.peg, 723888.3.183_19.peg, 723888.3.184_17.peg, 723888.3.2564_17.peg, 723888.3.2565_19.peg, BATR131_RS12480, BATR131_RS12475, BATR131_RS12485, BATR131_RS12470, BATR131_RS00670, WP_013390448.1, BATR131_RS01060, BATR131_RS07765, BATR131_RS09235, WP_003328055.1, WP_010789819.1, BATR131_RS12150, BATR131_RS01020, BATR131_RS03990, BATR131_RS07335, WP_003327101.1, BATR131_RS07300, WP_013390645.1, BATR131_RS15645, 723888.3.2719_1.peg, 723888.3.2720_2.peg, 723888.3.2721_4.peg, 723888.3.2722_3.peg, 723888.3.378_49.peg, 723888.3.379_52.peg, WP_004429747.1, WP_003327831.1